Steroid biosynthesis in Corynebacterium ureicelerivorans
Subsystem of 401472.3 (emmamglass/ProbioticsAndWomensHealth), a genome-scale metabolic model of Corynebacterium ureicelerivorans. It holds 7 reactions and 1 gene.
The model file names no subsystems; reactions are grouped by the subsystem or pathway that their identifiers have in BiGG, VMH, KEGG or MetaCyc, so a group may be only a fragment of its pathway.
Gene identifiers with a prefix, such as blag:BLTE_05860, appear to be sequence matches in KEGG and can belong to other species.

1. rxn07319, EC 1.3.1.72
   Isofucosterol + NADPH + H+ ⇌ Sitosterol + NADP  (cytosol)
   Genes: blag:BLTE_05860

2. rxn11682, EC 1.3.1.72
   7-Dehydrodesmosterol + NADPH + H+ ⇌ Provitamin D3 + NADP  (cytosol)
   Genes: blag:BLTE_05860

3. lanosterol delta24-reductase, EC 1.3.1.72
   Lanosterol + NADPH + H+ ⇌ 24,25-Dihydrolanosterol + NADP  (cytosol)
   Genes: blag:BLTE_05860

4. RXN66-28, EC 1.3.1.72
   Desmosterol + NADPH + H+ ⇌ Cholesterol + NADP  (cytosol)
   Genes: blag:BLTE_05860

5. R07493, EC 1.3.1.72
   24-Methylenecholesterol + NADPH + H+ ⇌ Campesterol + NADP  (cytosol)
   Genes: blag:BLTE_05860

6. rxn03007, EC 1.3.1.72
   Zymostenol + NADP ⇌ Zymosterol + NADPH + H+  (cytosol)
   Genes: blag:BLTE_05860

7. rxn11681, EC 1.3.1.72
   14-Demethyllanosterol + NADPH + H+ ⇌ 4,4-Dimethyl-5alpha-cholesta-8-en-3beta-ol + NADP  (cytosol)
   Genes: blag:BLTE_05860